One subsystem of AGORA2 Escherichia coli P0304816 1, a genome-scale metabolic model of Escherichia coli P0304816 1, version 2.01: 29 reactions and 28 genes.

reaction | equation | compartment | EC | gene rule | PMID
acyl-CoA dehydrogenase (Isobutiryl-CoA) | 2 isobutyryl-CoA(4-) + O2 -> 2 2-Methylprop-2-enoyl-CoA + 2 Water | cytosol | 1.3.8.1 | ECP03048161_RS22935 | -
dihydroxy-acid dehydratase (2,3-dihydroxy-3-methylbutanoate) | (R)-2,3-Dihydroxy-3-methylbutanoate -> 3-methyl-2-oxobutanoate + Water | cytosol | 4.2.1.9 | 1116177.3.4762.peg | -
3-methyl-2-oxobutanoate synthase | 3-Carboxy-3-hydroxy-4-methylpentanoate + Coenzyme A + proton <-> 3-methyl-2-oxobutanoate + Acetyl-CoA + Water | cytosol | 2.3.3.13, 4.1.3.12 | 1116177.3.2674.peg | -
Valine Transaminase | 2-Oxoglutarate + L-valine <-> 3-methyl-2-oxobutanoate + L-glutamate | cytosol | 2.6.1.42, 2.6.1.6 | 1116177.3.4761_18.peg | -
Valine-pyruvate aminotransferase, reversible | Pyruvate + L-valine <-> 3-methyl-2-oxobutanoate + L-alanine | cytosol | 2.6.1.66 | 1116177.3.4555.peg | -
Isoleucine Transaminase | 2-Oxoglutarate + L-isoleucine <-> 3-methyl-2-oxopentanoate + L-glutamate | cytosol | 2.6.1.42 | 1116177.3.4761_18.peg | -
2-oxoisovalerate dehydrogenase (acylating; 3-methyl-2-oxopentanoate) | 3-methyl-2-oxopentanoate + Coenzyme A + Nicotinamide adenine dinucleotide -> 2-methylbutanoyl-CoA(4-) + Carbon dioxide + Nicotinamide adenine dinucleotide - reduced | cytosol | 1.2.1.25 | - | -
(S)-2-methylbutanoyl-CoA:oxygen 2,3-oxidoreductase | 2 2-methylbutanoyl-CoA(4-) + O2 -> 2 2-methylcrotonoyl-CoA(4-) + 2 Water | cytosol | 1.3.8.1 | ECP03048161_RS22935 | -
Leucine Transaminase | 2-Oxoglutarate + L-leucine <-> 4-methyl-2-oxopentanoate + L-glutamate | cytosol | 2.6.1.42, 2.6.1.6, 2.6.1.67 | 1116177.3.4761_18.peg | -
2-oxoisovalerate dehydrogenase (acylating; 4-methyl-2-oxopentaoate) | 4-methyl-2-oxopentanoate + Coenzyme A + Nicotinamide adenine dinucleotide <-> Carbon dioxide + Isovaleryl-CoA + Nicotinamide adenine dinucleotide - reduced | cytosol | 1.2.1.25 | - | -
3 hydroxyisobutyrate dehydrogenase | 3-hydroxy-2-methylpropanoate + Nicotinamide adenine dinucleotide -> 2-methyl-3-oxopropanoate + proton + Nicotinamide adenine dinucleotide - reduced | cytosol | 1.1.1.31 | ECP03048161_RS02565 or ECP03048161_RS10485 | -
(2R,3S)-3-methylmalate:NAD+ oxidoreductase | D-erythro-3-Methylmalate + Nicotinamide adenine dinucleotide -> 2-Oxobutanoate + Carbon dioxide + Nicotinamide adenine dinucleotide - reduced | cytosol | - | 1116177.3.2673.peg | -
(S)-2-Aceto-2-hydroxybutanoate pyruvate-lyase (carboxylating) | 2-Oxobutanoate + Hydroxy ethyl Thiamin diphosphate <-> (S)-2-Aceto-2-hydroxybutanoate + Thiamine diphosphate | cytosol | 2.2.1.6 | 1116177.3.2678_6.peg or 1116177.3.2679_7.peg or 1116177.3.4662_7.peg or 1116177.3.4663_6.peg or 1116177.3.4759_6.peg or 1116177.3.4760_7.peg | -
(S)-2-Aceto-2-hydroxybutanoate isomerase | (S)-2-Aceto-2-hydroxybutanoate <-> (R)-3-Hydroxy-3-methyl-2-oxopentanoate | cytosol | 1.1.1.86, 5.4.99.3 | ECP03048161_RS02935 | -
(R)-2,3-Dihydroxy-3-methylpentanoate:NADP+ oxidoreductase | (R)-2,3-Dihydroxy-3-methylpentanoate + Nicotinamide adenine dinucleotide phosphate <-> (R)-3-Hydroxy-3-methyl-2-oxopentanoate + proton + Nicotinamide adenine dinucleotide phosphate - reduced | cytosol | 1.1.1.86 | ECP03048161_RS02935 | -
ketol-acid reductoisomerase (2-Acetolactate) | (S)-2-Aceto-2-hydroxybutanoate + proton + Nicotinamide adenine dinucleotide phosphate - reduced <-> (R)-2,3-Dihydroxy-3-methylpentanoate + Nicotinamide adenine dinucleotide phosphate | cytosol | 1.1.1.86 | 1116177.3.4765.peg | -
Dihydroxy-acid dehydratase (2,3-dihydroxy-3-methylpentanoate) | (R)-2,3-Dihydroxy-3-methylpentanoate -> 3-methyl-2-oxopentanoate + Water | cytosol | 4.2.1.9 | 1116177.3.4762.peg | -
pyruvatethiamin diphosphate acetaldehydetransferase | proton + Pyruvate + Thiamine diphosphate -> Carbon dioxide + Hydroxy ethyl Thiamin diphosphate | cytosol | 2.2.1.6 | ((ECP03048161_RS02960 or ECP03048161_RS12625 or ECP03048161_RS03450) and (ECP03048161_RS12630 or ECP03048161_RS03445 or ECP03048161_RS02965)) or ECP03048161_RS12460 | -
2-Acetolactate pyruvate-lyase (carboxylating) | (S)-2-Acetolactate + Thiamine diphosphate <-> Hydroxy ethyl Thiamin diphosphate + Pyruvate | cytosol | 2.2.1.6 | 1116177.3.2678_6.peg or 1116177.3.2679_7.peg or 1116177.3.4662_7.peg or 1116177.3.4663_6.peg or 1116177.3.4759_6.peg or 1116177.3.4760_7.peg | -
Lipoamide synthase | S-Acetyldihydrolipoamide + Thiamine diphosphate -> Hydroxy ethyl Thiamin diphosphate + lipoamide | cytosol | 1.2.4.1 | ECP03048161_RS12460 | -
3-isopropylmalate dehydrogenase (EC 1.1.1.85) | 3-Carboxy-2-hydroxy-4-methylpentanoate + Nicotinamide adenine dinucleotide <-> 3-Carboxy-4-methyl-2-oxopentanoate + proton + Nicotinamide adenine dinucleotide - reduced | cytosol | 1.1.1.85 | 1116177.3.2673.peg | -
2-Oxo-4-methyl-3-carboxypentanoate decarboxylation | 3-Carboxy-4-methyl-2-oxopentanoate + proton -> 4-methyl-2-oxopentanoate + Carbon dioxide | cytosol | 1.1.1.85 | - | -
3-isopropylmalate dehydratase | 3-Carboxy-2-hydroxy-4-methylpentanoate <-> 2-Isopropylmaleate + Water | cytosol | 4.2.1.33 | 1116177.3.2671_16.peg or 1116177.3.2672_15.peg | -
2-isopropylmalate hydratase | 2-Isopropylmaleate + Water <-> 3-Carboxy-3-hydroxy-4-methylpentanoate | cytosol | 4.2.1.33 | 1116177.3.2671_16.peg or 1116177.3.2672_15.peg | -
ketol-acid reductoisomerase (2,3-dihydroxy-3-methylbutanoate) | (R)-2,3-Dihydroxy-3-methylbutanoate + Nicotinamide adenine dinucleotide phosphate <-> (S)-2-Acetolactate + proton + Nicotinamide adenine dinucleotide phosphate - reduced | cytosol | 1.1.1.86 | 1116177.3.4765.peg | -
(S)-2-Acetolactate isomerase | (S)-2-Acetolactate <-> 2-Oxo-3-hydroxyisovalerate | cytosol | 5.4.99.3, 1.1.1.86 | 1116177.3.4765.peg | -
ketol-acid reductoisomerase (2,3-dihydroxy-3-methylbutanoate) | (R)-2,3-Dihydroxy-3-methylbutanoate + Nicotinamide adenine dinucleotide phosphate <-> 2-Oxo-3-hydroxyisovalerate + proton + Nicotinamide adenine dinucleotide phosphate - reduced | cytosol | 1.1.1.86 | 1116177.3.4765.peg | -
2-Methylacetyl-CoA thiolase | 2-methylacetoacetyl-CoA(4-) + Coenzyme A -> Acetyl-CoA + Propanoyl-CoA | cytosol | 2.3.1.16 | ECP03048161_RS02570 or ECP03048161_RS10480 | -
Methylmalonyl Coenzyme A Decarboxylase | proton + (S)-methylmalonyl-CoA(5-) -> Carbon dioxide + Propanoyl-CoA | cytosol | 4.1.1.9 | ECP03048161_RS07210 | -

Subsystem: Valine, leucine, and isoleucine metabolism